AGORA 1.03 Marvinbryantia formatexigens I-52, DSM 14469: Exchange/demand reaction
Organism: Marvinbryantia formatexigens I-52, DSM 14469
145 reactions and 115 genes.

1. Demand for ATP, Cytosolic (DM_atp_c_)
   ATP + H2O → ADP + H+ + phosphate  (cytosol)

2. DNA replication (dreplication)
   → DNA replication  (cytosol)
   Genes: 478749.5.peg.117 or (478749.5.peg.1229 and 478749.5.peg.1230) or (478749.5.peg.1571 and 478749.5.peg.352 and 478749.5.peg.3887) or 478749.5.peg.1812 or (478749.5.peg.2106 and 478749.5.peg.2557 and 478749.5.peg.3886) or (478749.5.peg.2212 and 478749.5.peg.4044 and 478749.5.peg.4074 and 478749.5.peg.4086 and 478749.5.peg.4122 and 478749.5.peg.4189 and 478749.5.peg.4224 and 478749.5.peg.4225 and 478749.5.peg.611) or (478749.5.peg.2231 and 478749.5.peg.3458 and 478749.5.peg.4057) or 478749.5.peg.2460 or (478749.5.peg.358 and 478749.5.peg.3666 and 478749.5.peg.3668 and 478749.5.peg.3671 and 478749.5.peg.3672) or 478749.5.peg.773

3. Protein biosynthesis (pbiosynthesis)
   → Protein biosynthesis  (cytosol)
   Genes: 478749.5.peg.1003 and 478749.5.peg.118 and 478749.5.peg.1219 and 478749.5.peg.1224 and 478749.5.peg.1234 and 478749.5.peg.1582 and 478749.5.peg.1849 and 478749.5.peg.1855 and 478749.5.peg.1879 and 478749.5.peg.2098 and 478749.5.peg.2166 and 478749.5.peg.2167 and 478749.5.peg.225 and 478749.5.peg.2409 and 478749.5.peg.2538 and 478749.5.peg.2539 and 478749.5.peg.2560 and 478749.5.peg.2599 and 478749.5.peg.2613 and 478749.5.peg.2614 and 478749.5.peg.2615 and 478749.5.peg.2616 and 478749.5.peg.2617 and 478749.5.peg.2618 and 478749.5.peg.2619 and 478749.5.peg.2620 and 478749.5.peg.2621 and 478749.5.peg.2622 and 478749.5.peg.2623 and 478749.5.peg.2624 and 478749.5.peg.2625 and 478749.5.peg.2626 and 478749.5.peg.2627 and 478749.5.peg.2628 and 478749.5.peg.2629 and 478749.5.peg.2630 and 478749.5.peg.2631 and 478749.5.peg.2632 and 478749.5.peg.2633 and 478749.5.peg.2645 and 478749.5.peg.2699 and 478749.5.peg.2703 and 478749.5.peg.2786 and 478749.5.peg.3039 and 478749.5.peg.3048 and 478749.5.peg.314 and 478749.5.peg.318 and 478749.5.peg.3229 and 478749.5.peg.3230 and 478749.5.peg.3575 and 478749.5.peg.3576 and 478749.5.peg.3578 and 478749.5.peg.3580 and 478749.5.peg.3581 and 478749.5.peg.3582 and 478749.5.peg.3583 and 478749.5.peg.3652 and 478749.5.peg.3665 and 478749.5.peg.3949 and 478749.5.peg.3951 and 478749.5.peg.4001 and 478749.5.peg.4003 and 478749.5.peg.4037 and 478749.5.peg.4043 and 478749.5.peg.4045 and 478749.5.peg.4054 and 478749.5.peg.4132 and 478749.5.peg.4133 and 478749.5.peg.4134 and 478749.5.peg.4135 and 478749.5.peg.4206 and 478749.5.peg.4229 and 478749.5.peg.972 and 478749.5.peg.981 and 478749.5.peg.982 and 478749.5.peg.996

4. RNA transcription (rtranscription)
   → RNA transcription  (cytosol)
   Genes: 478749.5.peg.1221 and 478749.5.peg.1231 and 478749.5.peg.1520 and 478749.5.peg.2109 and 478749.5.peg.2187 and 478749.5.peg.2551 and 478749.5.peg.2552 and 478749.5.peg.3579 and 478749.5.peg.3664 and 478749.5.peg.3889

Boundary reactions, cytosol, leaves the system: Hydroquinone.

Boundary reactions, cytosol, both ways: 4,5-dihydroxy-2,3-pentanedione; Produced biomass; 5,6-Dimethylbenzimidazole.

Boundary reactions, extracellular space, both ways: meso-2,6-Diaminoheptanedioate; chenodeoxycholate; Tyr-194 of apo-glycogenin protein (primer for glycogen synthesis); acetate; acetaldehyde; N-acetylneuraminate; Adenosylcobalamin; D-alanine; L-alanine; L-alanyl-L-aspartate; L-alanyl-L-glutamine; L-alanyl-L-glutamate; L-alanylglycine; L-alanyl-L-histidine; L-alanyl-L-leucine; L-alanyl-L-threonine; Amylopectin, 900 repeat units; L-arabinose; Arabinotriose; Arbutin; L-argininium(1+); L-asparagine; L-aspartate(1-); Biotin; calcium(2+); Cob(I)alamin; Cob(II)alamin; Cadmium; cellobiose; L-cysteinylglycine; Cholate; Chloride; carbon dioxide; Co2+; chromate; Cu2+; L-cysteine; Dextrin; glycochenodeoxycholate; 2-deoxy-D-ribose; etha; ethanol; Fe2+; Fe3+; Ferrichrome; Formate; D-Fructose; Fumarate; D-Galactose; D-Galacturonate; glycocholate; D-glucose; L-glutamine; L-glutamate(1-); Glycine; Glycyl-L-asparagine; Glycyl-L-aspartate; Glycerol 3-phosphate; Gly-Cys; Glycyl-L-glutamine; Glycyl-L-glutamate; glycogen, structure 2 (glycogenin-1,6-{7[1,4-Glc], 4[1,4-Glc]}); glycogen, structure 4 (glycogenin-1,6-{2[1,4-Glc], [1,4-Glc]}); glycogen, structure 5 (glycogenin-2[1,4-Glc]); Glycylleucine; Glycyl-L-methionine; Glycylphenylalanine; Glycylproline; Glycyl-L-tyrosine; proton; Hydrogen; Water; Hg2+; L-histidine; Hypoxanthine; L-isoleucine; Chicory inulin, 30 monosaccharide units (29 fru, 1 glc) on average; potassium; Kestose (2 fru, 1 glc inulin-type fructo-oligosaccharide); Kestopentaose (4 fru, 1 glc inulin-type fructo-oligosaccharide); Kestotetraose (3 fru, 1 glc inulin-type fructo-oligosaccharide); (R)-lactate; (S)-lactate; Lactose; L-leucine; Levan, 1000 fructose units; Levanbiose; Levantriose; Levantetraose; L-lysinium(1+); Maltose; Maltohexaose; maltotriose; D-Mannose; mannotriose (beta-1,4); methanol; D-Methionine; L-methionine; L-methionyl-L-alanine; L-methionine-R-sulfoxide; L-Methionine Sulfoxide; magnesium; Mn2+; Nitrogen; Sodium; Nicotinate; Nicotinamide; Ammonium; O2; Lead; Pectic galactan (potato), gal: arab-L: rmn: galur = 78: 9: 4: 9 (www.megazyme.com). Assumed to consist of 100 sugars per macromo... <Preview truncated at 128 characters>; L-phenylalanine; hydrogenphosphate; (R)-Pantothenate; L-proline; Putrescine; Pyridoxal; D-ribose; Riboflavin; L-Rhamnose; Salicin; L-serine; sulfate; Spermidine; Stachyose; Succinate; Sucrose; Taurine; taurocholate; taurochenodeoxycholate; L-threonine; Trehalose; L-tyrosine; Urea; L-valine; aldehydo-D-xylose; Zinc.

Genes: 478749.5.peg.117, 478749.5.peg.1229, 478749.5.peg.1230, 478749.5.peg.1571, 478749.5.peg.352, 478749.5.peg.3887, 478749.5.peg.1812, 478749.5.peg.2106, 478749.5.peg.2557, 478749.5.peg.3886, 478749.5.peg.2212, 478749.5.peg.4044, 478749.5.peg.4074, 478749.5.peg.4086, 478749.5.peg.4122, 478749.5.peg.4189, 478749.5.peg.4224, 478749.5.peg.4225, 478749.5.peg.611, 478749.5.peg.2231, 478749.5.peg.3458, 478749.5.peg.4057, 478749.5.peg.2460, 478749.5.peg.358, 478749.5.peg.3666, 478749.5.peg.3668, 478749.5.peg.3671, 478749.5.peg.3672, 478749.5.peg.773, 478749.5.peg.1003, 478749.5.peg.118, 478749.5.peg.1219, 478749.5.peg.1224, 478749.5.peg.1234, 478749.5.peg.1582, 478749.5.peg.1849, 478749.5.peg.1855, 478749.5.peg.1879, 478749.5.peg.2098, 478749.5.peg.2166, 478749.5.peg.2167, 478749.5.peg.225, 478749.5.peg.2409, 478749.5.peg.2538, 478749.5.peg.2539, 478749.5.peg.2560, 478749.5.peg.2599, 478749.5.peg.2613, 478749.5.peg.2614, 478749.5.peg.2615, 478749.5.peg.2616, 478749.5.peg.2617, 478749.5.peg.2618, 478749.5.peg.2619, 478749.5.peg.2620, 478749.5.peg.2621, 478749.5.peg.2622, 478749.5.peg.2623, 478749.5.peg.2624, 478749.5.peg.2625, 478749.5.peg.2626, 478749.5.peg.2627, 478749.5.peg.2628, 478749.5.peg.2629, 478749.5.peg.2630, 478749.5.peg.2631, 478749.5.peg.2632, 478749.5.peg.2633, 478749.5.peg.2645, 478749.5.peg.2699, 478749.5.peg.2703, 478749.5.peg.2786, 478749.5.peg.3039, 478749.5.peg.3048, 478749.5.peg.314, 478749.5.peg.318, 478749.5.peg.3229, 478749.5.peg.3230, 478749.5.peg.3575, 478749.5.peg.3576, 478749.5.peg.3578, 478749.5.peg.3580, 478749.5.peg.3581, 478749.5.peg.3582, 478749.5.peg.3583, 478749.5.peg.3652, 478749.5.peg.3665, 478749.5.peg.3949, 478749.5.peg.3951, 478749.5.peg.4001, 478749.5.peg.4003, 478749.5.peg.4037, 478749.5.peg.4043, 478749.5.peg.4045, 478749.5.peg.4054, 478749.5.peg.4132, 478749.5.peg.4133, 478749.5.peg.4134, 478749.5.peg.4135, 478749.5.peg.4206, 478749.5.peg.4229, 478749.5.peg.972, 478749.5.peg.981, 478749.5.peg.982, 478749.5.peg.996, 478749.5.peg.1221, 478749.5.peg.1231, 478749.5.peg.1520, 478749.5.peg.2109, 478749.5.peg.2187, 478749.5.peg.2551, 478749.5.peg.2552, 478749.5.peg.3579, 478749.5.peg.3664, 478749.5.peg.3889